One subsystem of AGORA2 Escherichia coli EC1870, a genome-scale metabolic model of Escherichia coli EC1870, version 2.01: 21 reactions and 33 genes.

1. aspartate kinase, irreversible
   L-aspartate + ATP -> 4-Phospho-L-aspartate + ADP  (cytosol)
   Genes: 1005554.3.4780.peg or 1005554.3.4863.peg or 1005554.3.5260.peg

2. aspartate-semialdehyde dehydrogenase, EC 1.2.1.11
   L-Aspartate 4-semialdehyde + NADP+ + phosphate <-> 4-Phospho-L-aspartate + H+ + NADPH  (cytosol)
   Genes: 1005554.3.4123_2.peg

3. choline dehydrogenase, EC 1.1.1.-, 1.1.1.1
   Choline + NAD+ -> betaine aldehyde + H+ + NADH  (cytosol)
   Genes: BE41_RS01500 or (BE41_RS27280 or BE41_RS23210 or WP_000737331.1 or BE41_RS09990 or BE41_RS01600 or BE41_RS08420)

4. betaine-aldehyde dehydrogenase, EC 1.2.1.8
   betaine aldehyde + H2O + NAD+ -> glycine betaine + 2 H+ + NADH  (cytosol)
   Genes: BE41_RS01505

5. betaine-aldehyde dehydrogenase, EC 1.2.1.8
   betaine aldehyde + H2O + NADP+ -> glycine betaine + 2 H+ + NADPH  (cytosol)
   Genes: BE41_RS01505

6. homoserine dehydrogenase (NADH), EC 1.1.1.3
   L-homoserine + NAD+ <-> L-Aspartate 4-semialdehyde + H+ + NADH  (cytosol)
   Genes: 1005554.3.4780_1.peg or 1005554.3.5260_1.peg

7. homoserine dehydrogenase (NADPH), EC 1.1.1.3
   L-homoserine + NADP+ <-> L-Aspartate 4-semialdehyde + H+ + NADPH  (cytosol)
   Genes: 1005554.3.4780.peg or 1005554.3.5260.peg

8. homoserine kinase, EC 2.7.1.39
   ATP + L-homoserine -> ADP + H+ + O-phosphonato-L-homoserine(2-)  (cytosol)
   Genes: 1005554.3.5261_6.peg

9. Threonine Synthase, EC 4.2.3.1
   H2O + O-phosphonato-L-homoserine(2-) -> phosphate + L-threonine  (cytosol)
   Genes: 1005554.3.5262.peg

10. Threonine aldolase
   L-threonine -> Acetaldehyde + Glycine  (cytosol)
   Genes: 1005554.3.894.peg

11. glycine-cleavage complex, EC 1.4.4.2
   Glycine + H+ + Lipoylprotein -> S-Aminomethyldihydrolipoylprotein + CO2  (cytosol)
   Genes: BE41_RS19535

12. glycine cleavage complex, EC 2.1.2.10
   S-Aminomethyldihydrolipoylprotein + 5,6,7,8-Tetrahydrofolate -> Dihydrolipolprotein + 5,10-Methylenetetrahydrofolate + Ammonium  (cytosol)
   Genes: (BE41_RS19540 and BE41_RS19545) or (BE41_RS17405 or WP_001028610.1)

13. glycine-cleavage complex, EC 1.8.1.4
   Dihydrolipolprotein + NAD+ -> H+ + Lipoylprotein + NADH  (cytosol)
   Genes: BE41_RS28585 or (BE41_RS19540 and BE41_RS19535) or (BE41_RS19540 and unknown genes

14. Glycine Hydroxymethyltransferase, Reversible, EC 2.1.2.1
   L-serine + 5,6,7,8-Tetrahydrofolate <-> Glycine + H2O + 5,10-Methylenetetrahydrofolate  (cytosol)
   Genes: 1005554.3.3220.peg

15. glycine C-acetyltransferase, EC 2.3.1.29
   Acetyl-CoA + Glycine <-> L-2-amino-3-oxobutanoic acid + CoA  (cytosol)
   Genes: 1005554.3.4369_4.peg

16. L-threonine dehydrogenase, EC 1.1.1.103
   NAD+ + L-threonine -> L-2-amino-3-oxobutanoic acid + H+ + NADH  (cytosol)
   Genes: 1005554.3.4368.peg

17. L-Threonine Deaminase, EC 4.3.1.19
   L-threonine -> 2-Oxobutanoate + Ammonium  (cytosol)
   Genes: 1005554.3.3825_2.peg or 1005554.3.4596_3.peg

18. O-carbamoyl-L-serine ammonia-lyase (decarboxylating; pyruvate-forming)
   H2O + H+ + O-Carbamoyl-L-serine <-> CO2 + 2 Ammonium + Pyruvate  (cytosol)
   Genes: WP_000626399.1

19. Phosphoserine Transaminase, EC 2.6.1.52
   3-phosphonatooxypyruvate(3-) + L-glutamate -> 2-Oxoglutarate + O-Phospho-L-serine  (cytosol)
   Genes: 1005554.3.931_2.peg

20. Phosphoserine Phosphatase (L-Serine), EC 3.1.3.3
   H2O + O-Phospho-L-serine -> phosphate + L-serine  (cytosol)
   Genes: 1005554.3.5243_4.peg

21. d_Serine deaminase, EC 4.3.1.18
   D-serine -> Ammonium + Pyruvate  (cytosol)
   Genes: BE41_RS16760 or WP_000426437.1

Genes: 1005554.3.4123_2.peg, 1005554.3.4780.peg, 1005554.3.4863.peg, 1005554.3.5260.peg, BE41_RS01505, BE41_RS01500, BE41_RS27280, BE41_RS23210, WP_000737331.1, BE41_RS09990, BE41_RS01600, BE41_RS08420, BE41_RS19535, BE41_RS19540, BE41_RS19545, BE41_RS17405, WP_001028610.1, BE41_RS28585, 1005554.3.3220.peg, 1005554.3.4369_4.peg, 1005554.3.4780_1.peg, 1005554.3.5260_1.peg, 1005554.3.5261_6.peg, WP_000626399.1, 1005554.3.931_2.peg, 1005554.3.5243_4.peg, BE41_RS16760, WP_000426437.1, 1005554.3.894.peg, 1005554.3.4368.peg, 1005554.3.3825_2.peg, 1005554.3.4596_3.peg, 1005554.3.5262.peg

Subsystem: Glycine, serine, alanine, and threonine metabolism